Aminobenzoate degradation - Arthrobacter sp. U41
KEGG pathway aru00627
Organism: Arthrobacter sp. U41 (Prokaryotes > Bacteria > Actinomycetota > Arthrobacter)
Projected from a reference pathway through KEGG orthologs, so not all of it need apply to this organism.
Class: Metabolism > Xenobiotics biodegradation and metabolism

[Reactions]
* Benzoyl phosphate => Benzoate. Benzoyl phosphate + H2O <=> Benzoate + Orthophosphate (R01421, EC 3.6.1.7). Catalysed by acylphosphatase: ASPU41_10025.
* 4-Hydroxybenzaldehyde => 4-Hydroxybenzoate. 4-Hydroxybenzaldehyde + NAD+ + H2O <=> 4-Hydroxybenzoate + NADH + H+ (R01293, EC 1.2.1.28). Catalysed by benzaldehyde dehydrogenase (NAD): ASPU41_11525.
* Links Ferulate and Feruloyl-CoA. Ferulate + CoA + ATP <=> Feruloyl-CoA + Products of ATP breakdown (R05744, EC 6.2.1.34). Catalysed by trans-feruloyl-CoA synthase: ASPU41_04320.
* Benzaldehyde => Benzoate. Benzaldehyde + NAD+ + H2O <=> Benzoate + NADH + H+ (R01419, EC 1.2.1.28). Catalysed by benzaldehyde dehydrogenase (NAD): ASPU41_11525.
* Phenol => Catechol. Phenol + Oxygen + NADPH + H+ <=> Catechol + NADP+ + H2O (R00815, EC 1.14.13.7). Catalysed by phenol 2-monooxygenase (NADPH): ASPU41_04205.
* Crotonoyl-CoA => (S)-3-Hydroxybutanoyl-CoA. (S)-3-Hydroxybutanoyl-CoA <=> Crotonoyl-CoA + H2O (R03026, EC 4.2.1.17). Catalysed by enoyl-CoA hydratase: ASPU41_08065.
* Benzamide => Benzoate. Benzamide + H2O <=> Benzoate + Ammonia (R05590, EC 3.5.1.4). Catalysed by amidase: ASPU41_06770, amiE (ASPU41_20730).
